One subsystem of AGORA2 Staphylococcus aureus M0328, a genome-scale metabolic model of Staphylococcus aureus M0328, version 2.01: 10 reactions and 8 genes.

- ATP + NAD+ => ADP + H+ + NADP+ in the cytosol. NAD Kinase (EC 2.7.1.23), encoded by SYG_RS06370.
- dTTP + NAD+ => dTDP + H+ + NADP+ in the cytosol. NAD kinase (dTTP) (EC 2.7.1.23), encoded by SYG_RS06370.
- phosphate + N-Ribosylnicotinamide <=> H+ + Nicotinamide + alpha-D-Ribose 1-phosphate in the cytosol. Purine-Nucleoside Phosphorylase (EC 2.4.2.-, 2.4.2.1), encoded by SYG_RS15915 or SYG_RS12450.
- H2O + Nicotinamide => Nicotinate + Ammonium in the cytosol. nicotinamidase (EC 3.5.1.19), encoded by SYG_RS11465.
- H+ + Nicotinate + 5-Phospho-alpha-D-ribose 1-diphosphate => Nicotinate D-ribonucleotide + Diphosphate in the cytosol. NAPRTase (EC 2.4.2.11), encoded by SYG_RS11440.
- ATP + H+ + Nicotinate D-ribonucleotide => Deamino-NAD+ + Diphosphate in the cytosol. Nicotinate-Nucleotide Adenylyltransferase (EC 2.7.7.1, 2.7.7.18), encoded by 1157021.3.1141_4.peg.
- ATP + Deamino-NAD+ + Ammonium => AMP + H+ + NAD+ + Diphosphate in the cytosol. NAD synthase (nh3) (EC 6.3.1.5, 6.3.5.1), encoded by 1157021.3.1461.peg.
- 5,6-Dimethylbenzimidazole + Nicotinate D-ribonucleotide => N1-(5-Phospho-alpha-D-ribosyl)-5,6-dimethylbenzimidazole + H+ + Nicotinate in the cytosol. Nicotinate-nucleotide dimethylbenzimidazole phosphoribosyltransferase (EC 2.4.2.21), no gene assigned.
- H+ + Nicotinate + alpha-D-Ribose 1-phosphate <=> Nicotinate D-ribonucleoside + phosphate in the cytosol. nucleotide phosphatase (EC 2.4.2.1), encoded by SYG_RS15915 or SYG_RS12450.
- H2O + Nicotinate D-ribonucleotide => Nicotinate D-ribonucleoside + phosphate in the cytosol. Nicotinate D-Ribonucleotide Phosphohydrolase (EC 3.1.3.-, 3.1.3.5), encoded by SYG_RS15400.

Genes: SYG_RS06370, 1157021.3.1461.peg, SYG_RS11440, SYG_RS11465, 1157021.3.1141_4.peg, SYG_RS15915, SYG_RS12450, SYG_RS15400

Subsystem: NAD metabolism